One subsystem of Model Exported from COBRA Toolbox (emilpaulitz/PCM), a genome-scale metabolic model of Arabidopsis thaliana: 4 reactions and 1 gene.

1. monogalactosyldiacylglycerol synthase, EC 2.4.1.46
   UDP-alpha-D-galactose [chloroplast] + [GL0201] DG(18:2(9Z,12Z)/18:2(9Z,12Z)) [chloroplastMembrane] => Uridine diphosphate [chloroplast] + H+, proton [chloroplast] + [GL0501] MGDG(18:2(9Z,12Z)/18:2(9Z,12Z)) [chloroplastMembrane]
   Evidence: PMID 11553816

2. omega-6 fatty acid desaturase, chloroplastic, EC 1.14.19.23
   O2, oxygen [chloroplast] + 2 H+, proton [chloroplast] + 2 Reduced ferredoxin [chloroplast] + [GL0501] MGDG(18:1(9Z)/18:2(9Z,12Z)) [chloroplastMembrane] => 2 H2O, water [chloroplast] + 2 Oxidized ferredoxin [chloroplast] + [GL0501] MGDG(18:2(9Z,12Z)/18:2(9Z,12Z)) [chloroplastMembrane]
   Genes: LOC113347290

3. digalactosyldiacylglycerol synthase, EC 2.4.1.241
   UDP-alpha-D-galactose [chloroplast] + [GL0501] MGDG(18:2(9Z,12Z)/18:2(9Z,12Z)) [chloroplastMembrane] => Uridine diphosphate [chloroplast] + H+, proton [chloroplast] + [GL0501] DGDG(18:2(9Z,12Z)/18:2(9Z,12Z)) [chloroplastMembrane]

4. omega-6 fatty acid desaturase, chloroplastic, EC 1.14.19.23
   O2, oxygen [chloroplast] + 2 H+, proton [chloroplast] + 2 Reduced ferredoxin [chloroplast] + [GL0501] DGDG(18:1(9Z)_18:2(9Z,12Z)) [chloroplastMembrane] => 2 H2O, water [chloroplast] + 2 Oxidized ferredoxin [chloroplast] + [GL0501] DGDG(18:2(9Z,12Z)/18:2(9Z,12Z)) [chloroplastMembrane]
   Genes: LOC113347290

Subsystem: galactolipid synthesis, eukaryotic pathway